A KEGG organism pathway
Organism: Variovorax paradoxus S110 (Prokaryotes > Bacteria > Betaproteobacteria > Variovorax)
Genes are placed on KEGG's reference pathway by orthology. The organism may not use every step.

Reactions
  epsilon-Caprolactone => 6-Hydroxyhexanoic acid. epsilon-Caprolactone + H2O <=> 6-Hydroxyhexanoic acid (R03751, EC 3.1.1.17). Catalysed by gluconolactonase: Vapar_5446, Vapar_3342, Vapar_0705.
  Adipyl-CoA => 5-Carboxy-2-pentenoyl-CoA. Adipyl-CoA + FAD <=> 5-Carboxy-2-pentenoyl-CoA + FADH2 (R06943, EC 1.3.99.-). Catalysed by acyl-CoA dehydrogenase: Vapar_6218.
  5-Carboxy-2-pentenoyl-CoA => (3S)-3-Hydroxyadipyl-CoA. 5-Carboxy-2-pentenoyl-CoA + H2O <=> (3S)-3-Hydroxyadipyl-CoA (R06942, EC 4.2.1.17). Catalysed by enoyl-CoA hydratase: Vapar_4646; 3-hydroxyacyl-CoA dehydrogenase / enoyl-CoA hydratase / 3-hydroxybutyryl-CoA epimerase: Vapar_5874.
  (3S)-3-Hydroxyadipyl-CoA => 3-Oxoadipyl-CoA. (3S)-3-Hydroxyadipyl-CoA + NAD+ <=> 3-Oxoadipyl-CoA + NADH + H+ (R06941, EC 1.1.1.35). Catalysed by 3-hydroxyacyl-CoA dehydrogenase / enoyl-CoA hydratase / 3-hydroxybutyryl-CoA epimerase: Vapar_5874.

Name of this pathway: Caprolactam degradation - Variovorax paradoxus S110
KEGG pathway vap00930
Class: Metabolism > Xenobiotics biodegradation and metabolism
